Phenylalanine metabolism in Chlamydia trachomatis Ia/SotonIa1
Subsystem of Path2Models BMID000000142130, a genome-scale metabolic model of Chlamydia trachomatis Ia/SotonIa1. It holds 1 reaction and 1 gene.
The model assigns no subsystems; reactions are grouped by the KEGG pathway of their KEGG reaction, so a group may be only a fragment of its pathway. Arrows are two-way because the pipeline did not curate directions.

- 2-oxoglutarate + L-phenylalanine ⇌ keto-phenylpyruvate + L-glutamate in the intracellular. L-Phenylalanine:2-oxoglutarate aminotransferase (EC 2.6.1.1, 2.6.1.24, 2.6.1.42, 2.6.1.5, 2.6.1.57, 2.6.1.58, 2.6.1.60, 2.6.1.7, 2.6.1.9), encoded by MetaCyc_GJU4_672_MONOMER.